Path2Models BMID000000140857: Amino sugar and nucleotide sugar metabolism
Organism: Lactococcus lactis subsp. lactis (strain IL1403)
31 reactions and 29 genes.
The model assigns no subsystems; reactions are grouped by the KEGG pathway of their KEGG reaction, so a group may be only a fragment of its pathway. Arrows are two-way because the pipeline did not curate directions.

1. UDP-glucose 4-epimerase, EC 5.1.3.2
   UDP-D-glucose(2-) <=> UDP-alpha-D-galactose  (intracellular)
   Genes: L0024 or L12335
   KEGG R00291

2. UDP-glucose:alpha-D-galactose-1-phosphate uridylyltransferase, EC 2.7.7.12
   alpha-D-galactose 1-phosphate(2-) + UDP-D-glucose(2-) <=> alpha-D-glucose 1-phosphate(2-) + UDP-alpha-D-galactose  (intracellular)
   Genes: L0027
   KEGG R00955

3. UTP:alpha-D-glucose-1-phosphate uridylyltransferase, EC 2.7.7.9
   H(+) + diphosphate(3-) + UDP-D-glucose(2-) <=> H(+) + UTP (3-) + alpha-D-glucose 1-phosphate(2-)  (intracellular)
   Genes: L177590
   KEGG R00289

4. ATP:alpha-D-glucose-1-phosphate adenylyltransferase, EC 2.7.7.27
   H(+) + ATP + alpha-D-glucose 1-phosphate(2-) <=> diphosphate(3-) + ADP-D-glucose  (intracellular)
   Genes: L95975 or L97131
   KEGG R00948

5. UTP:N-acetyl-alpha-D-glucosamine-1-phosphate uridylyltransferase, EC 2.7.7.23
   H(+) + diphosphate(3-) + UDP-N-acetyl-alpha-D-glucosamine(2-) <=> H(+) + UTP (3-) + N-acetyl-alpha-D-glucosamine 1-phosphate(2-)  (intracellular)
   Genes: L134450
   KEGG R00416

6. Acetyl-CoA:D-glucosamine-1-phosphate N-acetyltransferase, EC 2.3.1.157
   H(+) + CoA + N-acetyl-alpha-D-glucosamine 1-phosphate(2-) <=> acetyl-CoA(4-) + alpha-D-glucosamine 1-phosphate(1-)  (intracellular)
   Genes: L134450
   KEGG R05332

7. acetyl-CoA:D-glucosamine-6-phosphate N-acetyltransferase, EC 2.3.1.4
   H(+) + CoA + N-acetyl-D-glucosamine 6-phosphate <=> acetyl-CoA(4-) + 2-ammonio-2-deoxy-D-glucopyranose 6-phosphate(1-)  (intracellular)
   Genes: L173068
   KEGG R02058

8. L-glutamine:D-fructose-6-phosphate isomerase (deaminating), EC 2.6.1.16
   L-glutamine zwitterion + beta-D-fructofuranose 6-phosphate(2-) <=> 2-ammonio-2-deoxy-D-glucopyranose 6-phosphate(1-) + L-glutamate  (intracellular)
   Genes: L33556 or L14408
   KEGG R00768

9. D-glucosamine-6-phosphate aminohydrolase (ketol isomerizing), EC 3.5.99.6
   H2O + 2-ammonio-2-deoxy-D-glucopyranose 6-phosphate(1-) <=> NH4(+) + beta-D-fructofuranose 6-phosphate(2-)  (intracellular)
   Genes: L14408 or L33556
   KEGG R00765

10. alpha-D-Glucose 6-phosphate ketol-isomerase, EC 5.3.1.9
   beta-D-fructofuranose 6-phosphate(2-) <=> alpha-D-glucose 6-phosphate(2-)  (intracellular)
   Genes: L0012
   KEGG R02740

11. ATP:alpha-D-glucose 6-phosphotransferase, EC 2.7.1.1, 2.7.1.2
   H(+) + alpha-D-glucose 6-phosphate(2-) + ADP <=> ATP + alpha-D-glucose  (intracellular)
   Genes: L84096
   KEGG R01786

12. Polyphosphate:D-glucose 6-phosphotransferase, EC 2.7.1.63
   an oligophosphate + alpha-D-glucose <=> an oligophosphate + alpha-D-glucose 6-phosphate(2-)  (intracellular)
   Genes: L84096
   KEGG R02189

13. ATP:D-fructose 6-phosphotransferase, EC 2.7.1.1, 2.7.1.4
   H(+) + ADP + beta-D-fructofuranose 6-phosphate(2-) <=> beta-D-fructofuranose + ATP  (intracellular)
   Genes: L117718
   KEGG R00760, R00867

14. D-mannose-6-phosphate aldose-ketose-isomerase, EC 5.3.1.8
   beta-D-fructofuranose 6-phosphate(2-) <=> D-mannopyranose 6-phosphate(2-)  (intracellular)
   Genes: L179409
   KEGG R00772, R01819

15. Protein-N(pai)-phosphohistidine:sugar N(pai)-phosphotransferase, EC 2.7.1.69
   2 H(+) + D-mannopyranose 6-phosphate(2-) + Protein histidine <=> D-mannopyranose + Protein N(pi)-phospho-L-histidine  (intracellular)
   Genes: L146623 or L147466 or L1762179
   KEGG R02630

16. ATP:D-mannose 6-phosphotransferase, EC 2.7.1.1, 2.7.1.7
   H(+) + D-mannopyranose 6-phosphate(2-) + ADP <=> D-mannopyranose + ATP  (intracellular)
   Genes: L146623 or L147466 or L1762179
   KEGG R01326

17. N-Acetyl-D-glucosamine-6-phosphate amidohydrolase, EC 3.5.1.25
   H2O + N-acetyl-D-glucosamine 6-phosphate <=> acetate + 2-ammonio-2-deoxy-D-glucopyranose 6-phosphate(1-)  (intracellular)
   Genes: L173068
   KEGG R02059

18. D-Glucosamine 1-phosphate 1,6-phosphomutase, EC 5.4.2.10, 5.4.2.2
   alpha-D-glucosamine 1-phosphate(1-) <=> 2-ammonio-2-deoxy-D-glucopyranose 6-phosphate(1-)  (intracellular)
   Genes: L35068
   KEGG R02060

19. UTP:alpha-D-galactose-1-phosphate uridylyltransferase, EC 2.7.7.10
   H(+) + diphosphate(3-) + UDP-alpha-D-galactose <=> H(+) + UTP (3-) + alpha-D-galactose 1-phosphate(2-)  (intracellular)
   Genes: L0027
   KEGG R00502

20. ATP:D-galactose 1-phosphotransferase, EC 2.7.1.6
   H(+) + alpha-D-galactose 1-phosphate(2-) + ADP <=> ATP + D-galactopyranose  (intracellular)
   Genes: L0028
   KEGG R01092

21. UDP-N-acetyl-D-glucosamine 2-epimerase, EC 3.2.1.-, 3.2.1.183, 5.1.3.14
   H2O + UDP-N-acetyl-alpha-D-glucosamine(2-) <=> H(+) + UDP + N-acetyl-alpha-D-mannosamine  (intracellular)
   Genes: L98310
   KEGG R00414

22. UDP-N-acetyl-D-glucosamine 2-epimerase, EC 5.1.3.14
   UDP-N-acetyl-alpha-D-glucosamine(2-) <=> UDP-N-acetyl-alpha-D-mannosamine  (intracellular)
   Genes: L98310
   KEGG R00420

23. Phosphoenolpyruvate:UDP-N-acetyl-D-glucosamine 1-carboxyvinyl-transferase, EC 2.5.1.7
   UDP-N-acetyl-alpha-D-glucosamine(2-) + phosphoenolpyruvate <=> UDP-N-acetyl-3-O-(1-carboxylatovinyl)-alpha-D-glucosamine + phosphate  (intracellular)
   Genes: L113067 or L134243
   KEGG R00660

24. UDP-N-acetylmuramate:NADP+ oxidoreductase, EC 1.1.1.158
   H(+) + NADH(2-) + UDP-N-acetyl-3-O-(1-carboxylatovinyl)-alpha-D-glucosamine <=> UDP-N-acetyl-alpha-D-muramate + NAD(+)  (intracellular)
   Genes: L173881
   KEGG R03191

25. UDP-N-acetylmuramate:NADP+ oxidoreductase, EC 1.1.1.158
   H(+) + UDP-N-acetyl-3-O-(1-carboxylatovinyl)-alpha-D-glucosamine + NADPH <=> NADP(+) + UDP-N-acetyl-alpha-D-muramate  (intracellular)
   Genes: L173881
   KEGG R03192

26. N-Acetyl-D-glucosamine 6-phosphate 2-epimerase, EC 5.1.3.9
   N-acetyl-D-glucosamine 6-phosphate <=> N-acetyl-D-mannosamine-6-phosphate  (intracellular)
   Genes: L191486
   KEGG R02087

27. N-acetylmuramate 6-phosphate hydro-lyase (N-acetyl-D-glucosamine 6-phosphate forming), EC 4.2.1.126
   (R)-lactate + N-acetyl-D-glucosamine 6-phosphate <=> N-acetyl-beta-muramate 6-phosphate + H2O  (intracellular)
   Genes: L144334
   KEGG R08555

28. chitobiose N-acetylglucosaminohydrolase, EC 3.2.1.52
   N,N'-diacetylchitobiose + H2O <=> 2 N-acetyl-D-glucosamine  (intracellular)
   Genes: L100350 or L126168
   KEGG R00022, R06141

29. D-Mannitol:NAD+ 2-oxidoreductase, EC 3.2.1.14
   H2O + chitin <=> N-acetyl-D-glucosamine + chitin  (intracellular)
   Genes: L9964
   KEGG R01206, R06081

30. [1,4-(N-Acetyl-beta-D-glucosaminyl)]n glycanohydrolase, EC 3.2.1.14
   H2O + chitin <=> N-acetyl-D-glucosaminide + chitin  (intracellular)
   Genes: L9964
   KEGG R02334, R06082

31. D-xylose xylohydrolase, EC 3.2.1.37
   H2O + 1,4-beta-D-Xylan <=> D-xylose + 1,4-beta-D-Xylan  (intracellular)
   Genes: L0234
   KEGG R01433, R06203